A KEGG organism pathway
Organism: Helicobacter cetorum MIT 00-7128 (Prokaryotes > Bacteria > Campylobacterota > Helicobacter) (part 1 of 2)
Genes are placed on KEGG's reference pathway by orthology. The organism may not use every step.

Reaction sequence 1:
1) L-Glutamate <=> L-Glutamyl-tRNA(Glu). tRNA(Glu) + L-Glutamate + ATP <=> L-Glutamyl-tRNA(Glu) + Diphosphate + AMP (R05578, EC 6.1.1.17). Catalysed by glutamyl-tRNA synthetase: gltX (HCW_06045).
2) L-Glutamyl-tRNA(Glu) <=> (S)-4-Amino-5-oxopentanoate. L-Glutamyl-tRNA(Glu) + NADPH + H+ <=> (S)-4-Amino-5-oxopentanoate + tRNA(Glu) + NADP+ (R04109, EC 1.2.1.70). Catalysed by glutamyl-tRNA reductase: hemA (HCW_06630).
3) (S)-4-Amino-5-oxopentanoate <=> 5-Aminolevulinate. 5-Aminolevulinate <=> (S)-4-Amino-5-oxopentanoate (R02272, EC 5.4.3.8). Catalysed by glutamate-1-semialdehyde 2,1-aminomutase: HCW_03300.
4) 5-Aminolevulinate <=> Porphobilinogen. 2 5-Aminolevulinate <=> Porphobilinogen + 2 H2O (R00036, EC 4.2.1.24). Catalysed by porphobilinogen synthase: HCW_07315.
5) Porphobilinogen <=> Hydroxymethylbilane. 4 Porphobilinogen + H2O <=> Hydroxymethylbilane + 4 Ammonia (R00084, EC 2.5.1.61). Catalysed by hydroxymethylbilane synthase: hemC (HCW_06620).
6) Hydroxymethylbilane <=> Uroporphyrinogen III. Hydroxymethylbilane <=> Uroporphyrinogen III + H2O (R03165, EC 4.2.1.75). Catalysed by uroporphyrinogen-III synthase: hemD (HCW_02670).
7) Uroporphyrinogen III <=> Coproporphyrinogen III. Uroporphyrinogen III <=> Coproporphyrinogen III + 4 CO2 (R03197, EC 4.1.1.37). Catalysed by uroporphyrinogen decarboxylase: hemE (HCW_05465).
8) Coproporphyrinogen III <=> Protoporphyrinogen IX. Coproporphyrinogen III + 2 S-Adenosyl-L-methionine <=> Protoporphyrinogen IX + 2 CO2 + 2 L-Methionine + 2 5'-Deoxyadenosine (R06895, EC 1.3.98.3). Catalysed by oxygen-independent coproporphyrinogen III oxidase: HCW_05705.
9) Protoporphyrinogen IX => Protoporphyrin. Protoporphyrinogen IX + 3 Acceptor <=> Protoporphyrin + 3 Reduced acceptor (R12605, EC 1.3.99.-). Catalysed by protoporphyrinogen IX oxidase: HCW_01535, HCW_04125.
10) Protoporphyrin <=> Heme. Protoporphyrin + Fe2+ <=> Heme + 2 H+ (R00310, EC 4.98.1.1). Catalysed by protoporphyrin/coproporphyrin ferrochelatase: hemH (HCW_04870).

Reaction sequence 2:
1) Phosphoenolpyruvate + D-Erythrose 4-phosphate <=> 2-Dehydro-3-deoxy-D-arabino-heptonate 7-phosphate. Phosphoenolpyruvate + D-Erythrose 4-phosphate + H2O <=> 2-Dehydro-3-deoxy-D-arabino-heptonate 7-phosphate + Orthophosphate (R01826, EC 2.5.1.54). Catalysed by 3-deoxy-7-phosphoheptulonate synthase: HCW_02610.
2) 2-Dehydro-3-deoxy-D-arabino-heptonate 7-phosphate <=> 3-Dehydroquinate. 2-Dehydro-3-deoxy-D-arabino-heptonate 7-phosphate <=> 3-Dehydroquinate + Orthophosphate (R03083, EC 4.2.3.4). Catalysed by 3-dehydroquinate synthase: aroB (HCW_05615).
3) 3-Dehydroquinate <=> 3-Dehydroshikimate. 3-Dehydroquinate <=> 3-Dehydroshikimate + H2O (R03084, EC 4.2.1.10). Catalysed by 3-dehydroquinate dehydratase II: HCW_03575.
4) 3-Dehydroshikimate <=> Shikimate. Shikimate + NADP+ <=> 3-Dehydroshikimate + NADPH + H+ (R02413, EC 1.1.1.25). Catalysed by shikimate dehydrogenase: aroE (HCW_02195).
5) Shikimate <=> Shikimate 3-phosphate. ATP + Shikimate <=> ADP + Shikimate 3-phosphate (R02412, EC 2.7.1.71). Catalysed by shikimate kinase: aroK (HCW_02955).
6) Shikimate 3-phosphate <=> 5-O-(1-Carboxyvinyl)-3-phosphoshikimate. Phosphoenolpyruvate + Shikimate 3-phosphate <=> Orthophosphate + 5-O-(1-Carboxyvinyl)-3-phosphoshikimate (R03460, EC 2.5.1.19). Catalysed by 3-phosphoshikimate 1-carboxyvinyltransferase: HCW_07885.
7) 5-O-(1-Carboxyvinyl)-3-phosphoshikimate <=> Chorismate. 5-O-(1-Carboxyvinyl)-3-phosphoshikimate <=> Chorismate + Orthophosphate (R01714, EC 4.2.3.5). Catalysed by chorismate synthase: HCW_05715.

Reaction sequence 3:
1) Chorismate <=> Anthranilate. Chorismate + Ammonia <=> Anthranilate + Pyruvate + H2O (R00985, EC 4.1.3.27). Catalysed by anthranilate synthase component I: HCW_02000; anthranilate synthase component II: HCW_01995. Alternatively: Chorismate + L-Glutamine <=> Anthranilate + Pyruvate + L-Glutamate (R00986, EC 4.1.3.27). Catalysed by anthranilate synthase component I: HCW_02000; anthranilate synthase component II: HCW_01995.
2) Anthranilate <=> N-(5-Phospho-D-ribosyl)anthranilate. N-(5-Phospho-D-ribosyl)anthranilate + Diphosphate <=> Anthranilate + 5-Phospho-alpha-D-ribose 1-diphosphate (R01073, EC 2.4.2.18). Catalysed by anthranilate phosphoribosyltransferase: trpD (HCW_01990).
3) N-(5-Phospho-D-ribosyl)anthranilate <=> 1-(2-Carboxyphenylamino)-1-deoxy-D-ribulose 5-phosphate (R03509, EC 5.3.1.24). Catalysed by indole-3-glycerol phosphate synthase / phosphoribosylanthranilate isomerase: HCW_01985.
4) 1-(2-Carboxyphenylamino)-1-deoxy-D-ribulose 5-phosphate <=> Indoleglycerol phosphate. 1-(2-Carboxyphenylamino)-1-deoxy-D-ribulose 5-phosphate <=> Indoleglycerol phosphate + CO2 + H2O (R03508, EC 4.1.1.48). Catalysed by indole-3-glycerol phosphate synthase: HCW_05005; indole-3-glycerol phosphate synthase / phosphoribosylanthranilate isomerase: HCW_01985.
5) Indoleglycerol phosphate <=> L-Tryptophan. L-Serine + Indoleglycerol phosphate <=> L-Tryptophan + D-Glyceraldehyde 3-phosphate + H2O (R02722, EC 4.2.1.20). Catalysed by tryptophan synthase alpha chain: trpA (HCW_01975); tryptophan synthase beta chain: HCW_01980.

Reaction sequence 4:
1) L-Aspartate <=> 4-Phospho-L-aspartate. ATP + L-Aspartate <=> ADP + 4-Phospho-L-aspartate (R00480, EC 2.7.2.4). Catalysed by aspartate kinase: HCW_02640.
2) 4-Phospho-L-aspartate <=> L-Aspartate 4-semialdehyde. L-Aspartate 4-semialdehyde + Orthophosphate + NADP+ <=> 4-Phospho-L-aspartate + NADPH + H+ (R02291, EC 1.2.1.11). Catalysed by aspartate-semialdehyde dehydrogenase: HCW_07595.
3) L-Aspartate 4-semialdehyde <=> L-Homoserine. L-Homoserine + NAD+ <=> L-Aspartate 4-semialdehyde + NADH + H+ (R01773, EC 1.1.1.3). Catalysed by homoserine dehydrogenase: HCW_06525. Alternatively: L-Homoserine + NADP+ <=> L-Aspartate 4-semialdehyde + NADPH + H+ (R01775, EC 1.1.1.3). Catalysed by homoserine dehydrogenase: HCW_06525.
4) L-Homoserine <=> O-Phospho-L-homoserine. ATP + L-Homoserine <=> ADP + O-Phospho-L-homoserine (R01771, EC 2.7.1.39). Catalysed by homoserine kinase: HCW_03500.
5) O-Phospho-L-homoserine <=> L-Threonine. O-Phospho-L-homoserine + H2O <=> L-Threonine + Orthophosphate (R01466, EC 4.2.3.1). Catalysed by threonine synthase: HCW_02300.

Reaction sequence 5:
1) L-Serine <=> O-Acetyl-L-serine. L-Serine + Acetyl-CoA <=> O-Acetyl-L-serine + CoA (R00586, EC 2.3.1.30). Catalysed by serine O-acetyltransferase: HCW_02530.
2) O-Acetyl-L-serine + Hydrogen sulfide <=> L-Cysteine. O-Acetyl-L-serine + Hydrogen sulfide <=> L-Cysteine + Acetate (R00897, EC 2.5.1.47). Catalysed by cysteine synthase: HCW_02525.

Reaction sequence 6 (genes listed for only part of it):
1) GTP <=> 2,5-Diamino-6-(5-phospho-D-ribosylamino)pyrimidin-4(3H)-one. GTP + 4 H2O <=> Formate + 2,5-Diamino-6-(5-phospho-D-ribosylamino)pyrimidin-4(3H)-one + 2 Orthophosphate (R00425, EC 3.5.4.25). Catalysed by GTP cyclohydrolase II: ribA (HCW_05925); 3,4-dihydroxy 2-butanone 4-phosphate synthase / GTP cyclohydrolase II: HCW_05935.
2) 2,5-Diamino-6-(5-phospho-D-ribosylamino)pyrimidin-4(3H)-one <=> 5-Amino-6-(5'-phosphoribosylamino)uracil. 2,5-Diamino-6-(5-phospho-D-ribosylamino)pyrimidin-4(3H)-one + H2O <=> 5-Amino-6-(5'-phosphoribosylamino)uracil + Ammonia (R03459, EC 3.5.4.26). Catalysed by diaminohydroxyphosphoribosylaminopyrimidine deaminase / 5-amino-6-(5-phosphoribosylamino)uracil reductase: HCW_01405.
3) 5-Amino-6-(5'-phosphoribosylamino)uracil <=> 5-Amino-6-(5'-phospho-D-ribitylamino)uracil. 5-Amino-6-(5'-phospho-D-ribitylamino)uracil + NADP+ <=> 5-Amino-6-(5'-phosphoribosylamino)uracil + NADPH + H+ (R03458, EC 1.1.1.193). Catalysed by diaminohydroxyphosphoribosylaminopyrimidine deaminase / 5-amino-6-(5-phosphoribosylamino)uracil reductase: HCW_01405.
4) 5-Amino-6-(5'-phospho-D-ribitylamino)uracil <=> 5-Amino-6-(1-D-ribitylamino)uracil. Reaction R07280. No gene is listed for this step.
5) New starting compound: D-Ribulose 5-phosphate <=> L-3,4-Dihydroxybutan-2-one 4-phosphate. D-Ribulose 5-phosphate <=> L-3,4-Dihydroxybutan-2-one 4-phosphate + Formate (R07281, EC 4.1.99.12). Catalysed by 3,4-dihydroxy 2-butanone 4-phosphate synthase / GTP cyclohydrolase II: HCW_05935.
6) 5-Amino-6-(1-D-ribitylamino)uracil + L-3,4-Dihydroxybutan-2-one 4-phosphate <=> 6,7-Dimethyl-8-(D-ribityl)lumazine. 5-Amino-6-(1-D-ribitylamino)uracil + L-3,4-Dihydroxybutan-2-one 4-phosphate <=> 6,7-Dimethyl-8-(D-ribityl)lumazine + 2 H2O + Orthophosphate (R04457, EC 2.5.1.78). Catalysed by 6,7-dimethyl-8-ribityllumazine synthase: ribH (HCW_00010).
7) 6,7-Dimethyl-8-(D-ribityl)lumazine <=> Riboflavin. 2 6,7-Dimethyl-8-(D-ribityl)lumazine <=> Riboflavin + 5-Amino-6-(1-D-ribitylamino)uracil (R00066, EC 2.5.1.9). Catalysed by riboflavin synthase: HCW_00380.
8) Riboflavin <=> FMN. ATP + Riboflavin <=> ADP + FMN (R00549, EC 2.7.1.26). Catalysed by riboflavin kinase / FMN adenylyltransferase: HCW_06825.
9) FMN <=> FAD. ATP + FMN <=> Diphosphate + FAD (R00161, EC 2.7.7.2). Catalysed by riboflavin kinase / FMN adenylyltransferase: HCW_06825.

Reaction sequence 7 (genes listed for only part of it):
1) D-Glyceraldehyde 3-phosphate + Pyruvate <=> 1-Deoxy-D-xylulose 5-phosphate. Pyruvate + D-Glyceraldehyde 3-phosphate <=> 1-Deoxy-D-xylulose 5-phosphate + CO2 (R05636, EC 2.2.1.7). Catalysed by 1-deoxy-D-xylulose-5-phosphate synthase: HCW_04145.
2) 1-Deoxy-D-xylulose 5-phosphate <=> 2-C-Methyl-D-erythritol 4-phosphate. 2-C-Methyl-D-erythritol 4-phosphate + NADP+ <=> 1-Deoxy-D-xylulose 5-phosphate + NADPH + H+ (R05688, EC 1.1.1.267). Catalysed by 1-deoxy-D-xylulose-5-phosphate reductoisomerase: HCW_07080.
3) 2-C-Methyl-D-erythritol 4-phosphate <=> 4-(Cytidine 5'-diphospho)-2-C-methyl-D-erythritol. 2-C-Methyl-D-erythritol 4-phosphate + CTP <=> 4-(Cytidine 5'-diphospho)-2-C-methyl-D-erythritol + Diphosphate (R05633, EC 2.7.7.60). Catalysed by 2-C-methyl-D-erythritol 4-phosphate cytidylyltransferase / 2-C-methyl-D-erythritol 2,4-cyclodiphosphate synthase: ispDF (HCW_03670).
4) 4-(Cytidine 5'-diphospho)-2-C-methyl-D-erythritol <=> 2-Phospho-4-(cytidine 5'-diphospho)-2-C-methyl-D-erythritol. 4-(Cytidine 5'-diphospho)-2-C-methyl-D-erythritol + ATP <=> 2-Phospho-4-(cytidine 5'-diphospho)-2-C-methyl-D-erythritol + ADP (R05634, EC 2.7.1.148). Catalysed by 4-diphosphocytidyl-2-C-methyl-D-erythritol kinase: HCW_01720.
5) 2-Phospho-4-(cytidine 5'-diphospho)-2-C-methyl-D-erythritol <=> 2-C-Methyl-D-erythritol 2,4-cyclodiphosphate. 2-Phospho-4-(cytidine 5'-diphospho)-2-C-methyl-D-erythritol <=> 2-C-Methyl-D-erythritol 2,4-cyclodiphosphate + CMP (R05637, EC 4.6.1.12). Catalysed by 2-C-methyl-D-erythritol 4-phosphate cytidylyltransferase / 2-C-methyl-D-erythritol 2,4-cyclodiphosphate synthase: ispDF.
6) 2-C-Methyl-D-erythritol 2,4-cyclodiphosphate <=> 1-Hydroxy-2-methyl-2-butenyl 4-diphosphate. 2-C-Methyl-D-erythritol 2,4-cyclodiphosphate + 2 Reduced ferredoxin <=> 1-Hydroxy-2-methyl-2-butenyl 4-diphosphate + H2O + 2 Oxidized ferredoxin (R08689, EC 1.17.7.1). Catalysed by (E)-4-hydroxy-3-methylbut-2-enyl-diphosphate synthase: ispG (HCW_05165). Alternatively: 1-Hydroxy-2-methyl-2-butenyl 4-diphosphate + H2O + Oxidized flavodoxin <=> 2-C-Methyl-D-erythritol 2,4-cyclodiphosphate + Reduced flavodoxin (R10859, EC 1.17.7.3). Catalysed by (E)-4-hydroxy-3-methylbut-2-enyl-diphosphate synthase: ispG.
7) 1-Hydroxy-2-methyl-2-butenyl 4-diphosphate <=> Isopentenyl diphosphate. 1-Hydroxy-2-methyl-2-butenyl 4-diphosphate + 2 Reduced ferredoxin + 2 H+ <=> Isopentenyl diphosphate + 2 Oxidized ferredoxin + H2O (R05884, EC 1.17.7.4). Catalysed by 4-hydroxy-3-methylbut-2-en-1-yl diphosphate reductase: ispH (HCW_07890).
8) Isopentenyl diphosphate <=> Dimethylallyl diphosphate. Reaction R01123. No gene is listed for this step.

Reaction sequence 8 (genes listed for only part of it):
1) L-Aspartate <=> 4-Phospho-L-aspartate. Reaction R00480 (HCW_02640), as in step 1 of reaction sequence 4.
2) 4-Phospho-L-aspartate <=> L-Aspartate 4-semialdehyde. Reaction R02291 (HCW_07595), as in step 2 of reaction sequence 4.
3) L-Aspartate 4-semialdehyde <=> (2S,4S)-4-Hydroxy-2,3,4,5-tetrahydrodipicolinate. L-Aspartate 4-semialdehyde + Pyruvate <=> (2S,4S)-4-Hydroxy-2,3,4,5-tetrahydrodipicolinate + H2O (R10147, EC 4.3.3.7). Catalysed by 4-hydroxy-tetrahydrodipicolinate synthase: HCW_03700.
4) (2S,4S)-4-Hydroxy-2,3,4,5-tetrahydrodipicolinate <=> 2,3,4,5-Tetrahydrodipicolinate. 2,3,4,5-Tetrahydrodipicolinate + NAD+ + H2O <=> (2S,4S)-4-Hydroxy-2,3,4,5-tetrahydrodipicolinate + NADH + H+ (R04198, EC 1.17.1.8). Catalysed by 4-hydroxy-tetrahydrodipicolinate reductase: HCW_05350. Alternatively: 2,3,4,5-Tetrahydrodipicolinate + NADP+ + H2O <=> (2S,4S)-4-Hydroxy-2,3,4,5-tetrahydrodipicolinate + NADPH + H+ (R04199, EC 1.17.1.8). Catalysed by 4-hydroxy-tetrahydrodipicolinate reductase: HCW_05350.
5) 2,3,4,5-Tetrahydrodipicolinate <=> LL-2,6-Diaminoheptanedioate. Reaction R07613. No gene is listed for this step.
6) LL-2,6-Diaminoheptanedioate <=> meso-2,6-Diaminoheptanedioate (R02735, EC 5.1.1.7). Catalysed by diaminopimelate epimerase: dapF (HCW_06310).
7) meso-2,6-Diaminoheptanedioate <=> L-Lysine. meso-2,6-Diaminoheptanedioate <=> L-Lysine + CO2 (R00451, EC 4.1.1.20). Catalysed by diaminopimelate decarboxylase: HCW_05655.

Reaction sequence 9 (genes listed for only part of it):
1) Pyruvate <=> (S)-2-Acetolactate. Reaction R00226. No gene is listed for this step.
2) (S)-2-Acetolactate <=> 3-Hydroxy-3-methyl-2-oxobutanoic acid (R05071, EC 1.1.1.86). Catalysed by ketol-acid reductoisomerase: HCW_04535.
3) 3-Hydroxy-3-methyl-2-oxobutanoic acid <=> (R)-2,3-Dihydroxy-3-methylbutanoate. (R)-2,3-Dihydroxy-3-methylbutanoate + NADP+ <=> 3-Hydroxy-3-methyl-2-oxobutanoic acid + NADPH + H+ (R04440, EC 1.1.1.86). Catalysed by ketol-acid reductoisomerase: HCW_04535.
  Alternative to steps 2-3: (S)-2-Acetolactate => (R)-2,3-Dihydroxy-3-methylbutanoate. (R)-2,3-Dihydroxy-3-methylbutanoate + NADP+ <=> (S)-2-Acetolactate + NADPH + H+ (R04439, EC 1.1.1.86). Catalysed by ketol-acid reductoisomerase: HCW_04535.
4) (R)-2,3-Dihydroxy-3-methylbutanoate <=> 3-Methyl-2-oxobutanoic acid. Reaction R04441. No gene is listed for this step.
5) 3-Methyl-2-oxobutanoic acid <=> L-Valine. L-Valine + 2-Oxoglutarate <=> 3-Methyl-2-oxobutanoic acid + L-Glutamate (R01214, EC 2.6.1.42). Catalysed by branched-chain amino acid aminotransferase: HCW_01275.
6) New starting compound: 2-Oxobutanoate <=> (S)-2-Aceto-2-hydroxybutanoate. Reaction R08648. No gene is listed for this step.
7) (S)-2-Aceto-2-hydroxybutanoate <=> (R)-3-Hydroxy-3-methyl-2-oxopentanoate (R05069, EC 1.1.1.86). Catalysed by ketol-acid reductoisomerase: HCW_04535.
8) (R)-3-Hydroxy-3-methyl-2-oxopentanoate <=> (R)-2,3-Dihydroxy-3-methylpentanoate. (R)-2,3-Dihydroxy-3-methylpentanoate + NADP+ <=> (R)-3-Hydroxy-3-methyl-2-oxopentanoate + NADPH + H+ (R05068, EC 1.1.1.86). Catalysed by ketol-acid reductoisomerase: HCW_04535.
9) (R)-2,3-Dihydroxy-3-methylpentanoate <=> (S)-3-Methyl-2-oxopentanoic acid. Reaction R05070. No gene is listed for this step.
10) (S)-3-Methyl-2-oxopentanoic acid <=> L-Isoleucine. L-Isoleucine + 2-Oxoglutarate <=> (S)-3-Methyl-2-oxopentanoic acid + L-Glutamate (R02199, EC 2.6.1.42). Catalysed by branched-chain amino acid aminotransferase: HCW_01275.

Reaction sequence 10 (genes listed for only part of it):
1) L-Valine <=> 3-Methyl-2-oxobutanoic acid. Reaction R01214 (HCW_01275), as in step 5 of reaction sequence 9.
2) 3-Methyl-2-oxobutanoic acid <=> 2-Dehydropantoate. 5,10-Methylenetetrahydrofolate + 3-Methyl-2-oxobutanoic acid + H2O <=> Tetrahydrofolate + 2-Dehydropantoate (R01226, EC 2.1.2.11). Catalysed by 3-methyl-2-oxobutanoate hydroxymethyltransferase: panB (HCW_03460).
3) 2-Dehydropantoate <=> (R)-Pantoate. Reaction R02472. No gene is listed for this step.
4) New starting compound: L-Aspartate <=> beta-Alanine. L-Aspartate <=> beta-Alanine + CO2 (R00489, EC 4.1.1.11). Catalysed by aspartate 1-decarboxylase: HCW_00205.
5) (R)-Pantoate + beta-Alanine <=> Pantothenate. ATP + (R)-Pantoate + beta-Alanine <=> AMP + Diphosphate + Pantothenate (R02473, EC 6.3.2.1). Catalysed by pantoate--beta-alanine ligase: panC (HCW_00030).

Reaction sequence 11:
1) Chorismate <=> Prephenate (R01715, EC 5.4.99.5). Catalysed by chorismate mutase: HCW_05660.
2) Prephenate <=> Phenylpyruvate. Prephenate <=> Phenylpyruvate + H2O + CO2 (R01373, EC 4.2.1.51). Catalysed by prephenate dehydratase: HCW_01245.
3) Phenylpyruvate <=> L-Phenylalanine. L-Phenylalanine + 2-Oxoglutarate <=> Phenylpyruvate + L-Glutamate (R00694, EC 2.6.1.1). Catalysed by aspartate aminotransferase: HCW_05690.

Reaction sequence 12 (genes listed for only part of it):
1) Dimethylallyl diphosphate + Isopentenyl diphosphate <=> Geranyl diphosphate. Dimethylallyl diphosphate + Isopentenyl diphosphate <=> Diphosphate + Geranyl diphosphate (R01658, EC 2.5.1.1). Catalysed by farnesyl diphosphate synthase: HCW_05325.
2) Geranyl diphosphate + Isopentenyl diphosphate <=> trans,trans-Farnesyl diphosphate. Geranyl diphosphate + Isopentenyl diphosphate <=> Diphosphate + trans,trans-Farnesyl diphosphate (R02003, EC 2.5.1.10). Catalysed by farnesyl diphosphate synthase: HCW_05325.
3) trans,trans-Farnesyl diphosphate + Isopentenyl diphosphate <=> Geranylgeranyl diphosphate. Reaction R02061. No gene is listed for this step.

Further reactions:
  trans-Anhydromevalonate 5-phosphate <=> Isopentenyl phosphate. trans-Anhydromevalonate 5-phosphate <=> Isopentenyl phosphate + CO2 (R12895, EC 4.1.1.126). Catalysed by flavin prenyltransferase: HCW_01575.
  Glycolate + Oxygen <=> Glyoxylate + Hydrogen peroxide (R00475, EC 1.1.3.15). Catalysed by glycolate dehydrogenase FAD-linked subunit: HCW_05805.
  Hydrogen peroxide <=> Oxygen. 2 Hydrogen peroxide <=> Oxygen + 2 H2O (R00009, EC 1.11.1.6). Catalysed by catalase: HCW_04065.
  Glycine <=> L-Serine. 5,10-Methylenetetrahydrofolate + Glycine + H2O <=> Tetrahydrofolate + L-Serine (R00945, EC 2.1.2.1). Catalysed by glycine hydroxymethyltransferase: HCW_03750.
  Demethylmenaquinol <=> Menaquinol. Demethylmenaquinol + S-Adenosyl-L-methionine <=> Menaquinol + S-Adenosyl-L-homocysteine (R09736, EC 2.1.1.163). Catalysed by demethylmenaquinone methyltransferase / 2-methoxy-6-polyprenyl-1,4-benzoquinol methylase: ubiE (HCW_01540).
  4-Hydroxybenzoate + all-trans-Polyprenyl diphosphate <=> 4-Hydroxy-3-polyprenylbenzoate. all-trans-Polyprenyl diphosphate + 4-Hydroxybenzoate <=> 4-Hydroxy-3-polyprenylbenzoate + Diphosphate (R05000, EC 2.5.1.39). Catalysed by 4-hydroxybenzoate polyprenyltransferase: ubiA (HCW_00985).
  4-Hydroxy-3-polyprenylbenzoate <=> 2-Polyprenylphenol. 2-Polyprenylphenol + CO2 <=> 4-Hydroxy-3-polyprenylbenzoate (R04985, EC 4.1.1.98). Catalysed by 4-hydroxy-3-polyprenylbenzoate decarboxylase: HCW_07910; flavin prenyltransferase: HCW_01575.
  2-Methoxy-6-all-trans-polyprenyl-1,4-benzoquinol <=> 5-Methoxy-2-methyl-3-(all-trans-polyprenyl)benzene-1,4-diol. S-Adenosyl-L-methionine + 2-Methoxy-6-all-trans-polyprenyl-1,4-benzoquinol <=> S-Adenosyl-L-homocysteine + 5-Methoxy-2-methyl-3-(all-trans-polyprenyl)benzene-1,4-diol (R09737, EC 2.1.1.201). Catalysed by demethylmenaquinone methyltransferase / 2-methoxy-6-polyprenyl-1,4-benzoquinol methylase: ubiE.
  D-Mannose 6-phosphate <=> D-Mannose 1-phosphate (R01818, EC 5.4.2.8). Catalysed by phosphomannomutase / phosphoglucomutase: HCW_02055.
  D-Mannose 1-phosphate <=> GDP-mannose. GTP + D-Mannose 1-phosphate <=> Diphosphate + GDP-mannose (R00885, EC 2.7.7.13). Catalysed by mannose-1-phosphate guanylyltransferase: HCW_00165.
  Anthraniloyl-CoA <=> 2-Methylquinolin-4-ol. Anthraniloyl-CoA + 2 Malonyl-CoA <=> 2-Methylquinolin-4-ol + 3 CO2 + 3 CoA (R12049, EC 2.3.1.-). Catalysed by acyl carrier protein: acpP (HCW_06340).
  Indoleglycerol phosphate <=> Indole. Indoleglycerol phosphate <=> Indole + D-Glyceraldehyde 3-phosphate (R02340, EC 4.2.1.20). Catalysed by tryptophan synthase alpha chain: trpA; tryptophan synthase beta chain: HCW_01980.
  L-Methionine <=> S-Adenosyl-L-methionine. Orthophosphate + Diphosphate + S-Adenosyl-L-methionine <=> ATP + L-Methionine + H2O (R00177, EC 2.5.1.6). Catalysed by S-adenosylmethionine synthetase: HCW_03005.
  Acetyl-CoA + Oxaloacetate <=> Citrate. Citrate + CoA <=> Acetyl-CoA + H2O + Oxaloacetate (R00351, EC 2.3.3.1). Catalysed by citrate synthase: gltA (HCW_00245).
  Citrate <=> cis-Aconitate. Citrate <=> cis-Aconitate + H2O (R01325, EC 4.2.1.3). Catalysed by aconitate hydratase 2 / 2-methylisocitrate dehydratase: HCW_06900.
  cis-Aconitate <=> Isocitrate. Isocitrate <=> cis-Aconitate + H2O (R01900, EC 4.2.1.3). Catalysed by aconitate hydratase 2 / 2-methylisocitrate dehydratase: HCW_06900.
  Ammonia <=> L-Glutamine. ATP + L-Glutamate + Ammonia <=> ADP + Orthophosphate + L-Glutamine (R00253, EC 6.3.1.2). Catalysed by glutamine synthetase: HCW_06785.
  L-Glutamine <=> Carbamoyl phosphate. 2 ATP + L-Glutamine + HCO3- + H2O <=> 2 ADP + Orthophosphate + L-Glutamate + Carbamoyl phosphate (R00575, EC 6.3.5.5). Catalysed by carbamoyl-phosphate synthase large subunit: carB (HCW_05780).
  L-Arogenate <=> L-Phenylalanine. L-Arogenate <=> L-Phenylalanine + H2O + CO2 (R00691, EC 4.2.1.51). Catalysed by prephenate dehydratase: HCW_01245.
  trans,trans-Farnesyl diphosphate <=> di-trans,poly-cis-Undecaprenyl diphosphate. trans,trans-Farnesyl diphosphate + 8 Isopentenyl diphosphate <=> di-trans,poly-cis-Undecaprenyl diphosphate + 8 Diphosphate (R06447, EC 2.5.1.31). Catalysed by undecaprenyl diphosphate synthase: HCW_02685.
  trans,trans-Farnesyl diphosphate <=> all-trans-Octaprenyl diphosphate. trans,trans-Farnesyl diphosphate + 5 Isopentenyl diphosphate <=> all-trans-Octaprenyl diphosphate + 5 Diphosphate (R09248, EC 2.5.1.90). Catalysed by octaprenyl-diphosphate synthase: HCW_06635.
  Acyl-carrier protein + Malonyl-CoA <=> Malonyl-[acyl-carrier protein]. Malonyl-CoA + Acyl-carrier protein <=> CoA + Malonyl-[acyl-carrier protein] (R01626, EC 2.3.1.39). Catalysed by [acyl-carrier-protein] S-malonyltransferase: HCW_02350.

This pathway is Biosynthesis of secondary metabolites - Helicobacter cetorum MIT 00-7128.
KEGG pathway hce01110
Class: Pathway map
